A KEGG organism pathway
Organism: Thermococcus guaymasensis (Prokaryotes > Archaea > Methanobacteriota > Thermococcus)
Projected from a reference pathway through KEGG orthologs, so not all of it need apply to this organism.

[Reactions]
N-Acetylornithine => L-Ornithine. N-Acetylornithine + H2O <=> Acetate + L-Ornithine (R00669, EC 3.5.1.16). Catalysed by acetylornithine deacetylase: X802_00745.
2-Oxoglutarate <=> L-Glutamate. L-Alanine + 2-Oxoglutarate <=> Pyruvate + L-Glutamate (R00258, EC 2.6.1.2). Catalysed by alanine-synthesizing transaminase: X802_08940.
Links 2-Oxoglutarate + L-Phenylalanine and L-Glutamate + Phenylpyruvate. L-Phenylalanine + 2-Oxoglutarate <=> Phenylpyruvate + L-Glutamate (R00694, EC 2.6.1.1). Catalysed by aspartate aminotransferase: X802_01935.
Links 2-Oxoglutarate + L-Tyrosine and L-Glutamate + 3-(4-Hydroxyphenyl)pyruvate. L-Tyrosine + 2-Oxoglutarate <=> 3-(4-Hydroxyphenyl)pyruvate + L-Glutamate (R00734, EC 2.6.1.1). Catalysed by aspartate aminotransferase: X802_01935.
2-Oxoglutarate => Succinyl-CoA. 2 Reduced ferredoxin + Succinyl-CoA + CO2 + 2 H+ <=> 2 Oxidized ferredoxin + 2-Oxoglutarate + CoA (R01197, EC 1.2.7.11, 1.2.7.3). Catalysed by 2-oxoglutarate/2-oxoacid ferredoxin oxidoreductase subunit alpha: X802_10640, X802_10665; 2-oxoglutarate/2-oxoacid ferredoxin oxidoreductase subunit beta: X802_10635, X802_10660; 2-oxoglutarate ferredoxin oxidoreductase subunit delta: X802_10670; 2-oxoglutarate ferredoxin oxidoreductase subunit gamma: X802_10630, X802_10645.
2-Oxoadipate <=> L-2-Aminoadipate. L-2-Aminoadipate + 2-Oxoglutarate <=> 2-Oxoadipate + L-Glutamate (R01939, EC 2.6.1.39). Catalysed by 2-aminoadipate transaminase: X802_09030.
Pyruvate => Acetyl-CoA. 2 Reduced ferredoxin + Acetyl-CoA + CO2 + 2 H+ <=> 2 Oxidized ferredoxin + Pyruvate + CoA (R01196, EC 1.2.7.1, 1.2.7.11). Catalysed by pyruvate ferredoxin oxidoreductase alpha subunit: porA (X802_03750); pyruvate ferredoxin oxidoreductase beta subunit: X802_03745; pyruvate ferredoxin oxidoreductase delta subunit: porD (X802_03755); 2-oxoglutarate/2-oxoacid ferredoxin oxidoreductase subunit alpha: X802_10640, X802_10665; 2-oxoglutarate/2-oxoacid ferredoxin oxidoreductase subunit beta: X802_10635, X802_10660; 2-oxoisovalerate/pyruvate ferredoxin oxidoreductase gamma subunit: X802_03775.
3-Methyl-2-oxobutanoic acid => 2-Methylpropanoyl-CoA. 3-Methyl-2-oxobutanoic acid + CoA + 2 Oxidized ferredoxin <=> 2-Methylpropanoyl-CoA + CO2 + 2 Reduced ferredoxin + H+ (R07160, EC 1.2.7.7). Catalysed by 2-oxoisovalerate ferredoxin oxidoreductase alpha subunit: porA (X802_03765); 2-oxoisovalerate ferredoxin oxidoreductase beta subunit: X802_03760; 2-oxoisovalerate ferredoxin oxidoreductase delta subunit: vorD (X802_03770); 2-oxoisovalerate/pyruvate ferredoxin oxidoreductase gamma subunit: X802_03775.
2-Oxobutanoate => Propanoyl-CoA. 2 Oxidized ferredoxin + 2-Oxobutanoate + CoA <=> 2 Reduced ferredoxin + Propanoyl-CoA + CO2 + 2 H+ (R01199, EC 1.2.7.1). Catalysed by pyruvate ferredoxin oxidoreductase alpha subunit: porA; pyruvate ferredoxin oxidoreductase beta subunit: X802_03745; pyruvate ferredoxin oxidoreductase delta subunit: porD; 2-oxoisovalerate/pyruvate ferredoxin oxidoreductase gamma subunit: X802_03775.
(S)-3-Methyl-2-oxopentanoic acid => (S)-2-Methylbutanoyl-CoA. (S)-3-Methyl-2-oxopentanoic acid + CoA + 2 Oxidized ferredoxin <=> (S)-2-Methylbutanoyl-CoA + CO2 + 2 Reduced ferredoxin + H+ (R08567, EC 1.2.7.7). Catalysed by 2-oxoisovalerate ferredoxin oxidoreductase alpha subunit: porA; 2-oxoisovalerate ferredoxin oxidoreductase beta subunit: X802_03760; 2-oxoisovalerate ferredoxin oxidoreductase delta subunit: vorD; 2-oxoisovalerate/pyruvate ferredoxin oxidoreductase gamma subunit: X802_03775.
Oxaloacetate <=> L-Aspartate. L-Aspartate + 2-Oxoglutarate <=> Oxaloacetate + L-Glutamate (R00355, EC 2.6.1.1). Catalysed by aspartate aminotransferase: X802_01935.
4-Methyl-2-oxopentanoate => 3-Methylbutanoyl-CoA. 4-Methyl-2-oxopentanoate + CoA + 2 Oxidized ferredoxin <=> 3-Methylbutanoyl-CoA + CO2 + 2 Reduced ferredoxin + H+ (R08566, EC 1.2.7.7). Catalysed by 2-oxoisovalerate ferredoxin oxidoreductase alpha subunit: porA; 2-oxoisovalerate ferredoxin oxidoreductase beta subunit: X802_03760; 2-oxoisovalerate ferredoxin oxidoreductase delta subunit: vorD; 2-oxoisovalerate/pyruvate ferredoxin oxidoreductase gamma subunit: X802_03775.
L-Alanine <=> Pyruvate. L-Alanine + Glyoxylate <=> Pyruvate + Glycine (R00369, EC 2.6.1.-). Catalysed by 2-aminoadipate transaminase: X802_09030; glyoxylate aminotransferase: X802_08940.

This pathway is 2-Oxocarboxylic acid metabolism - Thermococcus guaymasensis.
KEGG pathway tgy01210
Class: Pathway map

[Modules complete in this genome]
Pyruvate oxidation, pyruvate => acetyl-CoA (M00307)
